315405.105 (emmamglass/ProbioticsAndWomensHealth): Starch and sucrose metabolism
Organism: Streptococcus gallolyticus
16 reactions and 26 genes.
The model file names no subsystems; reactions are grouped by the subsystem or pathway that their identifiers have in BiGG, VMH, KEGG or MetaCyc, so a group may be only a fragment of its pathway.
The model names genes by KEGG entries, such as sgg:SGGBAA2069_c18470. These are probably homologs, not this organism's own genes.

- Sucrose + H2O <-> ALPHA-D-GLUCOSE + FRUCTOSE in the cytosol. R06088 (EC 3.2.1.20, 3.2.1.26, 3.2.1.48), encoded by sgg:SGGBAA2069_c18470 or lan:Lacal_0669.
- H2O + Maltose <-> 2 ALPHA-D-GLUCOSE in the cytosol. maltose glucohydrolase (EC 3.2.1.20), encoded by lan:Lacal_0669.
- H2O + Trehalose 6-phosphate <-> ALPHA-D-GLUCOSE + 6-O-phosphonato-alpha-D-glucopyranose in the cytosol. Alpha,Alpha-Trehalose-6-Phosphate Phosphoglucohydrolase (EC 3.2.1.122), encoded by sga:GALLO_2174.
- Brachiose + H2O <-> beta-D-Glucose + ALPHA-D-GLUCOSE in the cytosol. Isomaltose 6-alpha-D-glucanohydrolase (EC 3.2.1.10), encoded by cbe:Cbei_0735.
- CELB + H2O <-> 2 beta-D-Glucose in the cytosol. Cellobiose Glucohydrolase (EC 3.2.1.21), encoded by now:GBF35_11770 or noa:BKM31_32915.
- ATP + FRUCTOSE <-> ADP + H+ + 6-O-phosphonato-beta-D-fructofuranose in the cytosol. Hexokinase (EC 2.7.1.1, 2.7.1.4), encoded by sga:GALLO_1891.
- beta-D-Glucose 1-phosphate <-> beta-D-Glucose 6-phosphate in the cytosol. beta-D-Glucose 1-phosphate 1,6-phosphomutase (EC 5.4.2.6), encoded by stl:stu0379 or sga:GALLO_1501.
- TRHL + Protein N-pros-phosphohistidine <-> Trehalose 6-phosphate + Protein histidine in the cytosol. rxn11965 (EC 2.7.1.69), encoded by sga:GALLO_2175.
- Maltose + Protein N-pros-phosphohistidine <-> maltose-6-phosphate + Protein histidine in the cytosol. Protein-N(pai)-phosphohistidine:sugar N(pai)-phosphotransferase (EC 2.7.1.69), encoded by sga:GALLO_0149.
- Sucrose + Protein N-pros-phosphohistidine <-> 6-Phosphosucrose + Protein histidine in the cytosol. R06212 (EC 2.7.1.69), encoded by ssa:SSA_0456 or emu:EMQU_2609 or gea:GARCT_03421 or sga:GALLO_1892 or cac:CA_C0423.
- 6-Phosphosucrose + H2O <-> D-glucose-6-phosphate + D-Fructose in the cytosol. Beta-Fructofuranosidase (EC 3.2.1.26), encoded by sgg:SGGBAA2069_c18470.
- Phosphate + Sucrose <-> D-Fructose + Glucose-1-phosphate in the cytosol. Sucrose:Phosphate Alpha-D-Glucosyltransferase (EC 2.4.1.7), encoded by sga:GALLO_0195.
- Glucose-1-phosphate + ATP -> ADPglucose + PPi in the cytosol. Adenosine Diphosphate Glucose Pyrophosphorylase (EC 2.7.7.27), encoded by sga:GALLO_0783 or sga:GALLO_0784.
- Amylose + Glucose-1-phosphate <-> Starch + Phosphate in the cytosol. 1,4-alpha-D-Glucan:orthophosphate alpha-D-glucosyltransferase (EC 2.4.1.1), encoded by sgg:SGGBAA2069_c07580 or let:O77CONTIG1_04657 or axl:AXY_17360 or sgg:SGGBAA2069_c14180 or sgg:SGGBAA2069_c14190 or sga:GALLO_0781.
- UDPglucuronate + H+ -> UDP-xylose + CO2 in the cytosol. Udp-Glucuronate Decarboxylase (EC 4.1.1.35), encoded by pbv:AR543_01970.
- D-Glucoside + H2O <-> ROH + D-Glucose in the cytosol. D-Glucoside glucohydrolase (EC 3.2.1.21), encoded by now:GBF35_11770 or noa:BKM31_32915.